P1_B11 (Mvgnu/glyclact): Sulfur metabolism
Organism: an organism or community that the file does not name
3 reactions and 1 gene.
The model file names no subsystems; reactions are grouped by the subsystem or pathway that their identifiers have in BiGG, VMH, KEGG or MetaCyc, so a group may be only a fragment of its pathway.

1. Adenosine 5'-phosphosulfate reductase;, EC 1.8.4.10
   Adenosine 5'-phosphosulfate + Reduced thioredoxin → AMP + 2 H+ + Sulfite + Oxidized thioredoxin  (cytosol)
   Genes: MHIAMECG_02676
   KEGG R07176; MetaNetX MNXR95901

2. Thiosulfate Reductase, EC 2.8.1.3
   Oxidized glutathione + Hydrogen sulfide + Sulfite → 2 Reduced glutathione + Thiosulfate  (cytosol)
   Rhea 14505, 14506; KEGG R01875; MetaNetX MNXR104963

3. FMNH2 dependent monooxygenase  pentanesulfonate
   Reduced FMN + O2 + Pentanesulfonate → FMN C17H19N4O9P + H2O + H+ + Pentanal + Sulfite  (cytosol)
   MetaNetX MNXR99493